Path2Models BMID000000142246: Tropane, piperidine and pyridine alkaloid biosynthesis
Organism: Bibersteinia trehalosi USDA-ARS-USMARC-192
2 reactions and 2 genes.
The model assigns no subsystems; reactions are grouped by the KEGG pathway of their KEGG reaction, so a group may be only a fragment of its pathway. Arrows are two-way because the pipeline did not curate directions.

1. L-Phenylalanine:2-oxoglutarate aminotransferase (MNXR32168_i), EC 2.6.1.1, 2.6.1.24, 2.6.1.42, 2.6.1.5, 2.6.1.57, 2.6.1.58, 2.6.1.60, 2.6.1.7, 2.6.1.9
   2-oxoglutarate + L-phenylalanine ⇌ keto-phenylpyruvate + L-glutamate  (intracellular)
   Genes: WQG_11150 or WQG_4970

2. L-phenylalanine:pyruvate aminotransferase (MNXR8072_i), EC 2.6.1.58
   pyruvate + L-phenylalanine ⇌ keto-phenylpyruvate + L-alanine zwitterion  (intracellular)
   Genes: WQG_11150 or WQG_4970

Genes: WQG_11150, WQG_4970